One subsystem of AGORA2 Ruminococcaceae nov ERR1022443, a genome-scale metabolic model of Ruminococcaceae nov ERR1022443, version 2.01: 3 reactions and 7 genes.

- proton + (S)-lactaldehyde + Nicotinamide adenine dinucleotide - reduced <=> (S)-propane-1,2-diol + Nicotinamide adenine dinucleotide in the cytosol. lacaldehyde reductase (S-propane-1,2-diol forming) (EC 1.1.1.77), encoded by ERR1022443.contigs.RAST.CDS.3182.
- 2-phosphonatoglycolate(3-) + Water => glycolate + hydrogenphosphate in the cytosol. Phosphoglycolate Phosphatase (EC 3.1.3.18), encoded by ERR1022443.contigs.RAST.CDS.509 or ERR1022443.contigs.RAST.CDS.1829 or ERR1022443.contigs.RAST.CDS.832 or ERR1022443.contigs.RAST.CDS.745.
- L-tartrate => Water + Oxaloacetate in the cytosol. L(+)-tartrate dehydratase (EC 4.2.1.32), encoded by ERR1022443.contigs.RAST.CDS.1832 or ERR1022443.contigs.RAST.CDS.1833.

Subsystem: Glyoxylate and dicarboxylate metabolism